Lactobacillus ruminis strain PEL65 (Tjmoutinho/Lactobacillus), a genome-scale metabolic model of Ligilactobacillus ruminis: subsystems with one or two reactions
The model file names no subsystems; reactions are grouped by the subsystem or pathway that their identifiers have in BiGG, VMH, KEGG or MetaCyc, so a group may be only a fragment of its pathway.

Biosynthesis of siderophore group nonribosomal peptides
- H2O + Isochorismate => Pyruvate + 2,3-Dihydroxy-2,3-dihydrobenzoate in the cytosol. Isochorismate pyruvate-hydrolase (EC 3.3.2.1), encoded by 1623_._14_._peg_._1009 or 1623_._14_._peg_._1053.

Limonene and pinene degradation
- H2O + NAD + trans-2-Methyl-5-isopropylhexa-2,5-dienal <=> NADH + 2 H+ + trans-2-Methyl-5-isopropylhexa-2,5-dienoic acid in the cytosol. trans-2-Methyl-5-isopropylhexa-2,5-dienal dehydrogenase (EC 1.2.1.-), encoded by 1623_._14_._peg_._604.
- H2O + NAD + cis-2-Methyl-5-isopropylhexa-2,5-dienal <=> NADH + 2 H+ + cis-2-Methyl-5-isopropylhexa-2,5-dienoic acid in the cytosol. cis-2-Methyl-5-isopropylhexa-2,5-dienal dehydrogenase (EC 1.2.1.-), encoded by 1623_._14_._peg_._604.

S-adenosyl-L-methionine cycle I
- S-Ribosylhomocysteine => Homocysteine + 4-5-dihydroxy-2-3-pentanedione in the cytosol. S-ribosylhomocysteine lyase (EC 4.4.1.21), encoded by 1623_._14_._peg_._9.

superpathway of purines degradation in plants
- H2O + H+ + Guanosine <=> NH3 + Xanthosine in the cytosol. Guanosine aminohydrolase (EC 3.5.4.15), encoded by 1623_._14_._peg_._973.

(aminomethyl)phosphonate degradation
- H2O + PPi => 2 Phosphate + H+ in the cytosol. diphosphate phosphohydrolase (EC 3.6.1.1), encoded by 1623_._14_._peg_._1490.

beta-Alanine metabolism
- H2O + N-Acetyl-beta-alanine <=> Acetate + beta-Alanine in the cytosol. N-Acetyl-beta-alanine amidohydrolase (EC 3.5.1.21), encoded by 1623_._14_._peg_._180.
- beta-Alanyl-CoA <=> NH3 + Acrylyl-CoA in the cytosol. beta-alanyl-CoA ammonia-lyase (acryloyl-CoA-forming) (EC 4.3.1.6), encoded by 1623_._14_._peg_._1255.

Phosphonate and phosphinate metabolism
- CTP + Ciliatine <=> PPi + H+ + CMPciliatine in the cytosol. CTP:ethanolamine-phosphate cytidylyltransferase (EC 2.7.7.14), encoded by 1623_._14_._peg_._643.

Ascorbate and aldarate metabolism
- D-Mucic acid => H2O + 5-Dehydro-4-deoxy-D-glucarate in the cytosol. galactarate hydro-lyase (5-dehydro-4-deoxy-D-glucarate-forming) (EC 4.2.1.42), encoded by 1623_._14_._peg_._1213 or 1623_._14_._peg_._774.
- Phosphate + H+ + GDP-L-galactose <=> GDP + L-Galactose 1-phosphate in the cytosol. rxn07493 (EC 2.7.7.-, 2.7.7.69), encoded by 1623_._14_._peg_._741.

Taurine and hypotaurine metabolism
- ATP + Acetate <=> ADP + Acetylphosphate in the cytosol. ATP:acetate phosphotransferase (EC 2.7.2.1, 2.7.2.15), encoded by 1623_._14_._peg_._130 or 1623_._14_._peg_._1952.
- Phosphate + Acetyl-CoA <=> CoA + Acetylphosphate in the cytosol. acetyl-CoA:phosphate acetyltransferase (EC 2.3.1.8), encoded by 1623_._14_._peg_._960.

Inositol phosphate metabolism
- H2O + Inositol 1-phosphate => Phosphate + L-Inositol in the cytosol. 1D-myo-Inositol 1-phosphate phosphohydrolase (EC 3.1.3.25), encoded by 1623_._14_._peg_._1242.
- H2O + Inositol 4-phosphate => Phosphate + L-Inositol in the cytosol. 1D-myo-Inositol 4-phosphate phosphohydrolase (EC 3.1.3.25), encoded by 1623_._14_._peg_._1242.

pyruvate fermentation to opines
- H2O + NAD + beta-Alanopine <=> NADH + Pyruvate + H+ + beta-Alanine in the cytosol. N-(D-1-carboxyethyl)-beta-alanine:NAD+ oxidoreductase (beta-alanine-forming) (EC 1.5.1.26), encoded by 1623_._14_._peg_._744.

L-proline biosynthesis II (from arginine)
- H2O + 2 H+ + Citrulline <=> CO2 + NH3 + Ornithine in the cytosol. L-Citrulline N5-carbamoyldihydrolase (EC 3.5.1.20), encoded by 1623_._14_._peg_._461.

poly(ribitol phosphate) wall teichoic acid biosynthesis I (B. subtilis)
- UDP-N-acetyl-D-mannosamine + Undecaprenyl diphospho N-acetyl-glucosamine <=> UDP + N-Acetyl-beta-D-mannosaminyl-1,4-N-acetyl-D- glucosaminyldiphosphoundecaprenol in the cytosol. UDP-N-acetyl-D-mannosamine:N-acetyl-beta-D-glucosaminyldiphosphoundecaprenol beta-1,4-N-acetylmannosaminyltransferase (EC 2.4.1.187), encoded by 1623_._14_._peg_._177.

fructan biosynthesis
- 2 Sucrose <=> D-Glucose + 1F-beta-D-Fructosylsucrose in the cytosol. sucrose:sucrose 1'-beta-D-fructosyltransferase (EC 2.4.1.99), encoded by 1623_._14_._peg_._1172.

glycerol degradation I
- Glycerol [cytosol] <=> Glycerol [extracellular]. glycerol transport in/out via diffusion reversible, encoded by 1623_._14_._peg_._2115 or 1623_._14_._peg_._97.

citrate lyase activation
- ATP + Dephospho-CoA <=> Adenine + 2'-(5''-triphosphoribosyl)-3'-dephospho-CoA in the cytosol. ATP:3'-dephospho-CoA 5-triphosphoribosyltransferase (EC 2.4.2.52, 2.7.8.25), encoded by 1623_._14_._peg_._1882.

Clavulanic acid biosynthesis
- L-Arginine + Glyceraldehyde3-phosphate <=> Phosphate + H+ + L-N2-(2-Carboxyethyl)arginine in the cytosol. rxn03762 (EC 2.5.1.66), encoded by 1623_._14_._peg_._1973 or 1623_._14_._peg_._218.

Riboflavin metabolism
- ATP + Riboflavin <=> ADP + FMN + H+ in the cytosol. ATP:riboflavin 5'-phosphotransferase (EC 2.7.1.26), encoded by 1623_._14_._peg_._715 and 1623_._14_._peg_._715.
- ATP + FMN => PPi + FAD in the cytosol. ATP:FMN adenylyltransferase (EC 2.7.7.2), encoded by 1623_._14_._peg_._715 and 1623_._14_._peg_._715.

Aminobenzoate degradation
- H2O + Benzamide => NH3 + Benzoate in the cytosol. Acylamide aminohydrolase (EC 3.5.1.4), encoded by 1623_._14_._peg_._925.
- H+ + 4-Hydroxybenzoate <=> CO2 + Phenol in the cytosol. 4-hydroxybenzoate carboxy-lyase (phenol-forming) (EC 4.1.1.61), encoded by 1623_._14_._peg_._835.

Synthesis and degradation of ketone bodies
- H2O + Acetyl-CoA + Acetoacetyl-CoA => CoA + H+ + HMG-CoA in the cytosol. acetyl-CoA:acetoacetyl-CoA C-acetyltransferase (thioester-hydrolysing, carboxymethyl-forming) (EC 2.3.3.10, 4.1.3.5), encoded by 1623_._14_._peg_._668.

Ether lipid metabolism
- CMP + 2 H+ + Plasmenylethanolamine <=> CDPethanolamine + 1-Alkenyl-2-acylglycerol in the cytosol. rxn07261 (EC 2.7.8.1), encoded by 1623_._14_._peg_._2029.
- CDPethanolamine + 1-Alkyl-2-acylglycerol <=> CMP + 2 H+ + 1-Alkyl-2-acylglycerophosphoethanolamine in the cytosol. CDPethanolamine:1-alkyl-2-acylglycerol ethanolaminephosphotransferase (EC 2.7.8.1), encoded by 1623_._14_._peg_._2029.

succinoglycan biosynthesis
- UDP-galactose + Undecaprenylphosphate <=> UMP + alpha-D-Galactosyl-diphosphoundecaprenol in the cytosol. UDP galactose:undecaprenyl-phosphate galactose phosphotransferase (EC 2.7.8.6), encoded by 1623_._14_._peg_._768.

Polycyclic aromatic hydrocarbon degradation
- H2O + NAD + 1-Hydroxy-2-naphthaldehyde <=> NADH + 2 H+ + 1-Hydroxy-2-naphthoate in the cytosol. rxn03921 (EC 1.2.1.-), encoded by 1623_._14_._peg_._604.
- H2O + NAD + o-Formylbenzoic acid <=> NADH + 2 H+ + Phthalate in the cytosol. 2-formylbenzoate:NAD+ oxidoreductase (EC 1.2.1.78), encoded by 1623_._14_._peg_._604.

Lysine degradation
- 2-Oxo-6-aminocaproate => H2O + H+ + delta1-Piperideine-2-carboxylate in the cytosol. 6-Amino-2-oxohexanoate cyclation, no gene assigned.
- H2O + NADP + Lysopine <=> NADPH + Pyruvate + L-Lysine + H+ in the cytosol. N2-(D-1-carboxylethyl)-L-lysine:NADP+ oxidoreductase (L-lysine-forming) (EC 1.5.1.16), encoded by 1623_._14_._peg_._181.

Chloroalkane and chloroalkene degradation
- NAD + trans-3-Chloro-2-propene-1-ol <=> NADH + H+ + 3-Chloroallyl aldehyde in the cytosol. trans-3-Chloro-2-propene-1-ol:NAD+ oxidoreductase (EC 1.1.1.1), encoded by 1623_._14_._peg_._1285 or 1623_._14_._peg_._297 or 1623_._14_._peg_._90.
- NAD + cis-3-Chloro-2-propene-1-ol <=> NADH + H+ + cis-3-Chloroallyl aldehyde in the cytosol. cis-3-Chloro-2-propene-1-ol:NAD+ oxidoreductase (EC 1.1.1.1), encoded by 1623_._14_._peg_._1285 or 1623_._14_._peg_._297 or 1623_._14_._peg_._90.

Butanoate metabolism
- ACTN <=> (S)-Acetoin in the cytosol. (R)-Acetoin racemase (EC 5.1.2.4), encoded by 1623_._14_._peg_._1643.

rubber biosynthesis
- Isopentenyldiphosphate + Farnesyldiphosphate => PPi + H+ + trans,trans,cis-Geranylgeranyl diphosphate in the cytosol. Farnesyl diphosphate:Isopentenyl diphosphate farnesyl cistransferase (EC 2.5.1.-), encoded by 1623_._14_._peg_._1412.

Nitrogen metabolism
- H2O + NADP + Nitrite <=> NADPH + H+ + Nitrate in the cytosol. nitrite:NADP+ oxidoreductase (EC 1.7.1.2, 1.7.1.3), encoded by 1623_._14_._peg_._850.

sophoraflavanone G biosynthesis
- DMAPP + Leachianone G <=> PPi + H+ + Sophoraflavanone G in the cytosol. dimethylallyl-diphosphate:leachianone-G 2''-dimethylallyltransferase (EC 2.5.1.71), encoded by 1623_._14_._peg_._1402.

glycerol degradation V
- Phosphoenolpyruvate + Glycerone <=> Pyruvate + Glycerone-phosphate in the cytosol. Phosphoenolpyruvate:glycerone phosphotransferase (EC 2.7.1.121), encoded by 1623_._14_._peg_._96 or 1623_._14_._peg_._96 or 1623_._14_._peg_._95 or (1623_._14_._peg_._93 or 1623_._14_._peg_._94).

Fatty Acid Degradation
- NAD + 1-Alcohol <=> NADH + H+ + RCHO in the cytosol. primary_alcohol:NAD+ oxidoreductase (EC 1.1.1.1, 1.1.1.71), encoded by 1623_._14_._peg_._1285 or 1623_._14_._peg_._297 or 1623_._14_._peg_._90.
- 2 Acetyl-CoA => CoA + Acetoacetyl-CoA in the cytosol. Acetyl-CoA:acetyl-CoA C-acetyltransferase (EC 2.3.1.9), no gene assigned.

heterolactic fermentation
- NAD + 6-Phospho-D-gluconate <=> NADH + CO2 + D-Ribulose5-phosphate in the cytosol. rxn11040 (EC 1.1.1.343, 1.1.1.44), encoded by 1623_._14_._peg_._1550.

ATP biosynthesis
- ADP [cytosol] + Phosphate [cytosol] + 4 H+ [extracellular] <=> H2O [cytosol] + ATP [cytosol] + 3 H+ [cytosol]. F(1)-ATPase (EC 3.6.3.14, 7.1.2.2), encoded by 1623_._14_._peg_._1873 and 1623_._14_._peg_._1874 and 1623_._14_._peg_._1875 and 1623_._14_._peg_._1876 and 1623_._14_._peg_._1877.

D-Alanine metabolism
- L-Alanine <=> D-Alanine in the cytosol. alanine racemase (EC 5.1.1.1), encoded by 1623_._14_._peg_._1772.
- ATP + 2 D-Alanine => ADP + Phosphate + H+ + Ala-Ala in the cytosol. D-AlanineD-Alanine ligase (ADP-forming) (EC 6.3.2.4), no gene assigned.

Caprolactam degradation
- H2O + O2 + Cyclohexanamine <=> NH3 + H2O2 + Cyclohexanone in the cytosol. Cyclohexylamine:oxygen oxidoreductase (deaminating) (EC 1.4.3.12), encoded by 1623_._14_._peg_._330.

Lipopolysaccharide biosynthesis
- CTP + KDO => PPi + H+ + CMP-KDO in the cytosol. CTP:3-deoxy-D-manno-octulosonate cytidylyltransferase (EC 2.7.7.38), encoded by 1623_._14_._peg_._1413.

superpathway of methylglyoxal degradation
- D-Lactate + Ubiquinone-8 => Pyruvate + Ubiquinol-8 in the cytosol. D-lactate dehydrogenase (EC 1.1.-.-, 1.1.2.4, 1.1.5.-), encoded by 1623_._14_._peg_._1718.

dibenzothiophene desulfurization
- H2O + 2'-Hydroxybiphenyl-2-sulfinate <=> Sulfite + 2-Biphenylol in the cytosol. 2'-hydroxybiphenyl-2-sulfinate sulfohydrolase (EC 3.13.1.3), encoded by 1623_._14_._peg_._492.

lactose degradation II
- H2O + 3-Ketolactose <=> beta-D-Glucose + 3-Keto-beta-D-galactose in the cytosol. 3-Ketolactose galactohydrolase (EC 3.2.1.23), encoded by 1623_._14_._peg_._117.

Carotenoid biosynthesis
- Violaxanthin <=> Neoxanthin in the cytosol. violaxanthin-neoxanthin isomerase (epoxide-opening) (EC 5.3.99.9), encoded by 1623_._14_._peg_._1320 or 1623_._14_._peg_._165 or 1623_._14_._peg_._1891 or 1623_._14_._peg_._71 or 1623_._14_._peg_._818.
- 9'-cis-Neoxanthin <=> 9-cis-Violaxanthin in the cytosol. violaxanthin-neoxanthin isomerase (epoxide-opening) (EC 5.3.99.9), encoded by 1623_._14_._peg_._1320 or 1623_._14_._peg_._165 or 1623_._14_._peg_._1891 or 1623_._14_._peg_._71 or 1623_._14_._peg_._818.

Cyanoamino acid metabolism
- (Z)-Phenylacetaldehyde oxime <=> H2O + Benzyl cyanide in the cytosol. (Z)-phenylacetaldehyde-oxime hydro-lyase (EC 4.99.1.7), encoded by 1623_._14_._peg_._1772.

Metabolism of xenobiotics by cytochrome P450
- NADH + H+ + Chloral hydrate <=> H2O + NAD + Trichloroethanol in the cytosol. Trichloroethanol:NAD+ oxidoreductase (EC 1.1.1.1), encoded by 1623_._14_._peg_._1285 or 1623_._14_._peg_._297 or 1623_._14_._peg_._90.

Glycosphingolipid biosynthesis - ganglio series
- CMP-N-acetylneuraminate + GM3 <=> CMP + H+ + GD3 in the cytosol. CMP-N-acetylneuraminate:alpha-N-acetylneuraminyl-2,3-beta-D-galactoside alpha-2,8-N-acetylneuraminyltransferase (EC 2.4.99.8), encoded by 1623_._14_._peg_._1737.
- H2O + GM1 <=> Galactose + GM2 in the cytosol. D-Galactosyl-N-acetyl-D-galactosaminyl-(N-acetylneuraminyl)-D- galactosyl-D-glucosylceramide galactohydrolase (EC 3.2.1.23), encoded by 1623_._14_._peg_._117.

Benzoate degradation
- H+ + 4-Carboxymuconolactone => CO2 + 3-oxoadipate-enol-lactone in the cytosol. 4-Carboxymuconolactone carboxy-lyase (EC 4.1.1.44), encoded by 1623_._14_._peg_._2154.

L-lysine biosynthesis V
- NADPH + H+ + N2-Acetyl-L-aminoadipyl-delta-phosphate => NADP + Phosphate + N2-Acetyl-L-aminoadipate semialdehyde in the cytosol. rxn04658 (EC 1.2.1.-), encoded by 1623_._14_._peg_._604.

Sesquiterpenoid and triterpenoid biosynthesis
- Farnesyldiphosphate <=> PPi + H+ + alpha-Farnesene in the cytosol. (2E,6E)-farnesyl-diphosphate lyase [(3E,6E)-alpha-farnesene-forming] (EC 4.2.3.46), encoded by 1623_._14_._peg_._256.

Drug metabolism - other enzymes
- PRPP + 5-FU <=> PPi + 5-Fluorouridine monophosphate in the cytosol. 5-fluorouridine monophosphate:diphosphate phospho-alpha-D-ribosyl-transferase (EC 2.4.2.10), encoded by 1623_._14_._peg_._584.
- H2O + H+ + 5'-Deoxy-5-fluorocytidine <=> NH3 + Doxifluridine in the cytosol. 5'-deoxy-5-fluorocytidine aminohydrolase (EC 3.5.4.5), encoded by 1623_._14_._peg_._1734.

Styrene degradation
- H2O + Acrylamide => NH3 + Acrylate in the cytosol. AMID5 (EC 3.5.1.4), encoded by 1623_._14_._peg_._925.

C5-Branched dibasic acid metabolism
- CO2 + 2-Oxobutyrate <=> H+ + Methyloxaloacetate in the cytosol. methyloxaloacetate carboxy-lyase (2-oxobutanoate-forming) (EC 4.1.1.3), encoded by 1623_._14_._peg_._1461.

Tyrosine metabolism
- NAD + 3,4-Dihydroxyphenylethyleneglycol <=> NADH + H+ + 3,4-Dihydroxymandelaldehyde in the cytosol. 3,4-Dihydroxyphenylethyleneglycol:NAD+ oxidoreductase (EC 1.1.1.1), encoded by 1623_._14_._peg_._1285 or 1623_._14_._peg_._297 or 1623_._14_._peg_._90.
- H2O + L-Tyrosine => NH3 + Pyruvate + Phenol in the cytosol. L-tyrosine phenol-lyase (deaminating; pyruvate-forming) (EC 4.1.99.2), no gene assigned.

sedoheptulose bisphosphate bypass
- ATP + Sedoheptulose7-phosphate <=> ADP + H+ + Sedoheptulose 1,7-bisphosphate in the cytosol. ATP:Sedoheptulose 7-phosphate 1-phosphotransferase (EC 2.7.1.11), encoded by 1623_._14_._peg_._1721 or (1623_._14_._peg_._1155 or 1623_._14_._peg_._828).

pentose phosphate pathway (oxidative branch) I
- NADP + D-glucose-6-phosphate <=> NADPH + H+ + 6-phospho-D-glucono-1-5-lactone in the cytosol. D-glucose-6-phosphate:NADP+ 1-oxidoreductase (EC 1.1.1.363, 1.1.1.49), encoded by 1623_._14_._peg_._1926.

2'-deoxymugineic acid phytosiderophore biosynthesis
- 3 S-Adenosyl-L-methionine <=> 4 H+ + 3 5-Methylthioadenosine + Nicotianamine in the cytosol. S-adenosyl-L-methionine:S-adenosyl-L-methionine 3-amino-3-carboxypropyltransferase (EC 2.5.1.43), encoded by 1623_._14_._peg_._1124.

superpathway of pentose and pentitol degradation
- D-Arabinonate <=> H2O + 2-Dehydro-3-deoxy-D-xylonate in the cytosol. D-Arabinonate hydro-lyase (EC 4.2.1.5), encoded by 1623_._14_._peg_._1778.

enterobacterial common antigen biosynthesis
- UDP-N-acetylglucosamine + Undecaprenylphosphate => UMP + Undecaprenyl diphospho N-acetyl-glucosamine in the cytosol. UDP-N-acetyl-D-glucosamine:undecaprenyl-phosphate N-acetyl-D-glucosamine phosphotransferase (EC 2.7.8.33), no gene assigned.

L-leucine degradation I
- NAD + CoA + 4MOP => NADH + CO2 + Isovaleryl-CoA in the cytosol. 4-methyl-2-oxopentanoate:NAD+ oxidoreductase (CoA-mehtylpropanoylating) (EC 1.2.1.25), no gene assigned.

superpathway of chorismate metabolism
- 1-4-Dihydroxy-2-naphthoate + Farnesylfarnesylgeraniol => CO2 + PPi + 2-Demethylmenaquinol 8 in the cytosol. 1,4-dihydroxy-2-naphthoate octaprenyltransferase (EC 2.5.1.74), no gene assigned.

L-isoleucine degradation I
- NAD + CoA + 3MOP => NADH + CO2 + 2-Methylbutyryl-CoA in the cytosol. (S)-3-methyl-2-oxopentanoate:NAD+ 2-oxidoreductase (CoA-methylbutanoylating) (EC 1.2.1.-, 1.2.1.25), no gene assigned.

superpathway of ergosterol biosynthesis I
- NADP + 2 PPi + H+ + Supraene => NADPH + 2 Farnesyldiphosphate in the cytosol. Squalene synthase (EC 2.5.1.21), no gene assigned.